Cardiolipin Biosynthesis CL(18:1(9Z)/20:4(5Z,8Z,11Z,14Z)/20:4(5Z,8Z,11Z,14Z)/18:1(9Z)) (SMP0094612, PW095633)

Organism: Rattus norvegicus
Category: Metabolite Pathway / Metabolic

Description:
Cardiolipin (CL) is an important component of the inner mitochondrial membrane where it constitutes about 20% of the total lipid composition. It is essential for the optimal function of numerous enzymes that are involved in mitochondrial energy metabolism (Wikipedia). Cardiolipin biosynthesis occurs mainly in the mitochondria, but there also exists an alternative synthesis route for CDP-diacylglycerol that takes place in the endoplasmic reticulum. This second route may supplement this pathway. All membrane-localized enzymes are coloured dark green in the image. First, dihydroxyacetone phosphate (or glycerone phosphate) from glycolysis is used by the cytosolic enzyme glycerol-3-phosphate dehydrogenase [NAD(+)] to synthesize sn-glycerol 3-phosphate. Second, the mitochondrial outer membrane enzyme glycerol-3-phosphate acyltransferase esterifies an acyl-group to the sn-1 position of sn-glycerol 3-phosphate to form 1-acyl-sn-glycerol 3-phosphate (lysophosphatidic acid or LPA). Third, the enzyme 1-acyl-sn-glycerol-3-phosphate acyltransferase converts LPA into phosphatidic acid (PA or 1,2-diacyl-sn-glycerol 3-phosphate) by esterifying an acyl-group to the sn-2 position of the glycerol backbone. PA is then transferred to the inner mitochondrial membrane to continue cardiolipin synthesis. Fourth, magnesium-dependent phosphatidate cytidylyltransferase catalyzes the conversion of PA into CDP-diacylglycerol. Fifth, CDP-diacylglycerol--glycerol-3-phosphate 3-phosphatidyltransferase synthesizes phosphatidylglycerophosphate (PGP). Sixth, phosphatidylglycerophosphatase and protein-tyrosine phosphatase dephosphorylates PGP to form phosphatidylglycerol (PG). Last, cardiolipin synthase catalyzes the synthesis of cardiolipin by transferring a phosphatidyl group from a second CDP-diacylglycerol to PG. It requires a divalent metal cation cofactor.

Proteins:
Phosphatidate cytidylyltransferase (Cds2, G3V8W2); Phosphatidylglycerophosphatase and protein-tyrosine phosphatase 1 (Ptpmt1, G3V7B6); CDP-diacylglycerol--glycerol-3-phosphate 3-phosphatidyltransferase (Pgs1, D4A5W8); Cardiolipin synthase (CMP-forming) (Crls1, Q5U2V5); Glycerol-3-phosphate dehydrogenase [NAD(+)] (Gpd1l, D3ZAP9); Glycerol-3-phosphate acyltransferase 2, mitochondrial (Gpat2, D3ZI76); 1-acylglycerol-3-phosphate O-acyltransferase 1

Metabolites:
Arachidonyl-CoA; CDP-DG(18:1(9Z)/20:4(5Z,8Z,11Z,14Z)); CDP-DG(20:4(5Z,8Z,11Z,14Z)/18:1(9Z)); CL(18:1(9Z)/20:4(5Z,8Z,11Z,14Z)/20:4(5Z,8Z,11Z,14Z)/18:1(9Z)); Coenzyme A; Cytidine monophosphate; Cytidine triphosphate; Dihydroxyacetone phosphate; Glycerol 3-phosphate; Hydrogen Ion; LPA(18:1(9Z)/0:0); NAD; NADH; Oleoyl-CoA; PA(18:1(9Z)/20:4(5Z,8Z,11Z,14Z)); PG(18:1(9Z)/20:4(5Z,8Z,11Z,14Z)); PGP(18:1(9Z)/20:4(5Z,8Z,11Z,14Z)); Phosphate; Pyrophosphate; Water

Reactions and transport:
1. NADH + Dihydroxyacetone phosphate + Hydrogen Ion => NAD + Glycerol 3-phosphate; catalyst: Glycerol-3-phosphate dehydrogenase [NAD(+)], cytoplasmic (Gpd1l)
2. Oleoyl-CoA + Glycerol 3-phosphate => Coenzyme A + LPA(18:1(9Z)/0:0); catalyst: Glycerol-3-phosphate acyltransferase 2, mitochondrial (Gpat2)
3. LPA(18:1(9Z)/0:0) + Arachidonyl-CoA => Coenzyme A + PA(18:1(9Z)/20:4(5Z,8Z,11Z,14Z)); catalyst: 1-acylglycerol-3-phosphate O-acyltransferase 1
4. Transport: PA(18:1(9Z)/20:4(5Z,8Z,11Z,14Z)) [Mitochondrial Outer Membrane] => PA(18:1(9Z)/20:4(5Z,8Z,11Z,14Z)) [Mitochondrial Inner Membrane]
5. PA(18:1(9Z)/20:4(5Z,8Z,11Z,14Z)) + Cytidine triphosphate => CDP-DG(18:1(9Z)/20:4(5Z,8Z,11Z,14Z)) + Pyrophosphate; catalyst: Phosphatidate cytidylyltransferase (Cds2); EC 2.7.7.41
6. CDP-DG(18:1(9Z)/20:4(5Z,8Z,11Z,14Z)) + Glycerol 3-phosphate => Cytidine monophosphate + PGP(18:1(9Z)/20:4(5Z,8Z,11Z,14Z)); catalyst: CDP-diacylglycerol--glycerol-3-phosphate 3-phosphatidyltransferase (Pgs1); EC 2.7.8.5
7. Water + PGP(18:1(9Z)/20:4(5Z,8Z,11Z,14Z)) => Phosphate + PG(18:1(9Z)/20:4(5Z,8Z,11Z,14Z)); catalyst: Phosphatidylglycerophosphatase and protein-tyrosine phosphatase 1 (Ptpmt1)
8. CDP-DG(20:4(5Z,8Z,11Z,14Z)/18:1(9Z)) + PG(18:1(9Z)/20:4(5Z,8Z,11Z,14Z)) => CL(18:1(9Z)/20:4(5Z,8Z,11Z,14Z)/20:4(5Z,8Z,11Z,14Z)/18:1(9Z)) + Cytidine monophosphate; catalyst: Cardiolipin synthase (CMP-forming) (Crls1)

Linked pathways:
Glycolysis via Dihydroxyacetone phosphate

References:
PMID 15057822, PMID 22673903, PMID 15489334, PMID 15632090